Benzoate degradation in Mycobacterium marinum
Subsystem of 1781.90 (emmamglass/ProbioticsAndWomensHealth), a genome-scale metabolic model of Mycobacterium marinum. It holds 19 reactions and 54 genes.
The model file names no subsystems; reactions are grouped by the subsystem or pathway that their identifiers have in BiGG, VMH, KEGG or MetaCyc, so a group may be only a fragment of its pathway.
Gene identifiers with a prefix, such as mxe:MYXE_48190, appear to be sequence matches in KEGG and can belong to other species.

1. rxn03896 (rxn03896_c), EC 6.2.1.-
   Hexahydrobenzoic acid + ATP + CoA -> Cyclohexane-1-carboxyl-CoA + PPi + AMP + H+  (cytosol)
   Genes: mxe:MYXE_48190 or roa:Pd630_LPD06944

2. Benzoate:CoA ligase (AMP-forming) (rxn01035_c), EC 6.2.1.25
   ATP + CoA + Benzoate -> PPi + AMP + H+ + Benzoyl-CoA  (cytosol)
   Genes: achb:DVB37_21295

3. rxn03864 (rxn03864_c), EC 1.1.1.-
   2-Hydroxycyclohexane-1-carboxyl-CoA + NAD -> 2-Oxocyclohexane-1-carbonyl-CoA + NADH + H+  (cytosol)
   Genes: mshg:MSG_04249 or swi:Swit_0378 or aaa:Acav_2076 or amn:RAM_19445 or mmae:MMARE11_45420 or mche:BB28_06810 or msal:DSM43276_01244 or ssan:NX02_14900 or psl:Psta_4327 or sok:D0B54_14455

4. 4-Carboxymuconolactone carboxy-lyase (rxn02483_c), EC 4.1.1.44
   4-Carboxymuconolactone + H+ -> CO2 + 3-oxoadipate-enol-lactone  (cytosol)
   Genes: mmi:MMAR_4001 or boh:AKI39_21280 or mxe:MYXE_10750 or blas:BSY18_825 or mmi:MMAR_4925 or amq:AMETH_1373 or mphl:MPHLCCUG_03778 or req:REQ_33590

5. 4-Carboxymethylbut-3-en-4-olide enol-lactonohydrolase (rxn02144_c), EC 3.1.1.24
   3-oxoadipate-enol-lactone + H2O <-> 3-Oxoadipate + H+  (cytosol)
   Genes: kco:BWI95_21615 or ase:ACPL_6319 or mmr:Mmar10_0314 or boh:AKI39_21280 or mrm:A7982_10377 or hhy:Halhy_5648 or mmi:MMAR_0086 or rsp:RSP_3962 or aab:A4R43_12030 or pdx:Psed_5053 or mmar:MODMU_5105 or req:REQ_33590 or bub:BW23_3741 or nde:NIDE3554

6. 3-hydroxypimeloyl-CoA:NAD+ oxidoreductase (rxn03617_c), EC 1.1.1.259
   3-Hydroxypimelyl-CoA + NAD <-> 3-Ketopimelyl-CoA + NADH + H+  (cytosol)
   Genes: mmi:MMAR_4676 or cbw:RR42_s3042

7. dicarboxylate 3oxoacyl-coa thiolase (c7:0) (rxn03866_c), EC 2.3.1.-
   3-Ketopimelyl-CoA + CoA <-> Glutaryl-CoA + Acetyl-CoA  (cytosol)
   Genes: mul:MUL_0357 or mmi:MMAR_1317 or mmae:MMARE11_45680 or mmi:MMAR_1918 or mmi:MMAR_0142 or mmi:MMAR_4318

8. 2-Pyrone-4,6-dicarboxylate lactonohydrolase (rxn02980_c), EC 3.1.1.57
   2-Pyrone-4,6-dicarboxylate + H2O <-> 4-Carboxy-2-hydroxyhexa-2,4-dienedioate + H+  (cytosol)
   Genes: shum:STHU_14070

9. pimeloyl-CoA:NAD+ oxidoreductase (rxn03622_c), EC 1.3.1.62
   NAD + Pimeloyl-CoA <-> 6-Carboxyhex-2-enoyl-CoA + NADH + H+  (cytosol)
   Genes: rme:Rmet_5530 or adn:Alide_3276

10. Catechol:oxygen 2,3-oxidoreductase(decyclizing) (rxn00587_c), EC 1.13.11.2
   O2 + Catechol -> 2-Hydroxymuconic semialdehyde + H+  (cytosol)
   Genes: reu:Reut_B5807

11. 2-Hydroxymuconate-Semialdehyde Formylhydrolase (rxn01896_c), EC 3.7.1.9
   2-Hydroxymuconic semialdehyde + H2O -> Formate + H+ + Oxopent-4-enoate  (cytosol)
   Genes: mid:MIP_01280

12. 2,3-dihydroxybenzenesulfonate 2,3-dioxygenase (rxn07602_c), EC 1.13.11.2
   3-Sulfocatechol + H2O + O2 -> 2-Hydroxymuconate + 2 H+ + Sulfite  (cytosol)
   Genes: reu:Reut_B5807

13. 4-Hydroxy-4-Methyl-2-Oxoglutarate Pyruvate-Lyase (Pyruvate-Forming) (rxn00004_c), EC 4.1.3.17
   Parapyruvate <-> 2 Pyruvate  (cytosol)
   Genes: cti:RALTA_B1945 or mid:MIP_04740

14. 4-Carboxy-4-Hydroxy-2-Oxoadipate Oxaloacetate-Lyase (Pyruvate-Forming) (rxn00255_c), EC 4.1.3.17
   4-Carboxy-4-hydroxy-2-oxoadipate <-> Pyruvate + Oxaloacetate  (cytosol)
   Genes: cti:RALTA_B1945 or mid:MIP_04740

15. (S)-3-Hydroxybutanoyl-CoA:NADP+ oxidoreductase (rxn34632_c), EC 1.1.1.157
   NADPH + H+ + Acetoacetyl-CoA <-> NADP + (S)-3-Hydroxybutyryl-CoA  (cytosol)
   Genes: mmi:MMAR_0793 or mul:MUL_2558

16. (S)-5-oxo-2,5-dihydrofuran-2-acetate delta3-delat2-isomerase (rxn15642_c), EC 5.3.3.4
   (+)-Muconolactone -> 3-oxoadipate-enol-lactone  (cytosol)
   Genes: strm:M444_01370

17. 2-Hydroxy-4-oxobutane-1,2,4-tricarboxylate 2,3-hydro-lyase (rxn03089_c), EC 4.2.1.83
   4-Carboxy-4-hydroxy-2-oxoadipate <-> 4-Oxalomesaconate + H2O  (cytosol)
   Genes: sus:Acid_6637 or gct:GC56T3_2841

18. benzoate 1,2-dioxygenase (rxn03897_c), EC 1.14.12.10
   NADH + O2 + H+ + Benzoate -> cis-1,2-dihydroxybenzoate + NAD  (cytosol)
   Genes: bge:BC1002_5951

19. rxn03898 (rxn03898_c), EC 1.14.12.10
   NADPH + O2 + H+ + Benzoate -> NADP + cis-1,2-dihydroxybenzoate  (cytosol)
   Genes: bge:BC1002_5951

Genes: kco:BWI95_21615, ase:ACPL_6319, mmr:Mmar10_0314, boh:AKI39_21280, mrm:A7982_10377, hhy:Halhy_5648, mmi:MMAR_0086, rsp:RSP_3962, aab:A4R43_12030, pdx:Psed_5053, mmar:MODMU_5105, req:REQ_33590, bub:BW23_3741, nde:NIDE3554, mul:MUL_0357, mmi:MMAR_1317, mmae:MMARE11_45680, mmi:MMAR_1918, mmi:MMAR_0142, mmi:MMAR_4318, mxe:MYXE_48190, roa:Pd630_LPD06944, achb:DVB37_21295, mshg:MSG_04249, swi:Swit_0378, aaa:Acav_2076, amn:RAM_19445, mmae:MMARE11_45420, mche:BB28_06810, msal:DSM43276_01244, ssan:NX02_14900, psl:Psta_4327, sok:D0B54_14455, mmi:MMAR_4001, mxe:MYXE_10750, blas:BSY18_825, mmi:MMAR_4925, amq:AMETH_1373, mphl:MPHLCCUG_03778, mmi:MMAR_4676, cbw:RR42_s3042, mid:MIP_01280, shum:STHU_14070, rme:Rmet_5530, adn:Alide_3276, reu:Reut_B5807, cti:RALTA_B1945, mid:MIP_04740, mmi:MMAR_0793, mul:MUL_2558, strm:M444_01370, sus:Acid_6637, gct:GC56T3_2841, bge:BC1002_5951